One subsystem of 46506.2062 (emmamglass/Bacterial_Pathogens_GENRE_Database), a genome-scale metabolic model of Bacteroides stercoris: 19 reactions and 21 genes.
The model file names no subsystems; reactions are grouped by the subsystem or pathway that their identifiers have in BiGG, VMH, KEGG or MetaCyc, so a group may be only a fragment of its pathway.
Gene identifiers with a prefix, such as wsu:WS2117, appear to be sequence matches in KEGG and can belong to other species.

reaction | equation | compartment | EC | gene rule | PMID
Gtp 8,9-Hydrolase | H2O + GTP → Formamidopyrimidine nucleoside triphosphate + H+ | cytosol | 3.5.4.16 | wsu:WS2117 or gmo:NCTC11323_00860 or bhl:Bache_0078 | -
Formamidopyrimidine Nucleoside Triphosphate Amidohydrolase | H2O + Formamidopyrimidine nucleoside triphosphate ⇌ Formate + 2,5-Diaminopyrimidine nucleoside triphosphate + H+ | cytosol | 3.5.4.16 | wsu:WS2117 or gmo:NCTC11323_00860 or bhl:Bache_0078 | -
2,5-Diaminopyrimidine Nucleoside Triphosphate Mutase | 2,5-Diaminopyrimidine nucleoside triphosphate ⇌ 2,5-Diamino-6-(5'-triphosphoryl-3',4'-trihydroxy-2'-oxopentyl)- amino-4-oxopyrimidine | cytosol | 3.5.4.16 | wsu:WS2117 or gmo:NCTC11323_00860 or bhl:Bache_0078 | -
2-Amino-4-Hydroxy-6-(Erythro-1,2,3-Trihydroxypropyl) Dihydropteridine Triphosphate Hydrolase | 2,5-Diamino-6-(5'-triphosphoryl-3',4'-trihydroxy-2'-oxopentyl)- amino-4-oxopyrimidine → H2O + 7,8-Dihydroneopterin 3'-triphosphate | cytosol | 3.5.4.16 | wsu:WS2117 or gmo:NCTC11323_00860 or bhl:Bache_0078 | -
2-Amino-4-Hydroxy-6-(Erythro-1,2,3-Trihydroxypropyl) Dihydropteridine Triphosphate Phosphohydrolase (Alkaline Optimum) | 7,8-Dihydroneopterin 3'-triphosphate + 3 H2O → Dihydroneopterin + 3 Phosphate + 2 H+ | cytosol | 3.1.3.1 | bun:Bun01g_03380 or bun:Bun01g_00700 or bcel:BcellWH2_01830 or llm:llmg_1854 | -
Dihydroneopterin Aldolase | Dihydroneopterin ⇌ Glycolaldehyde + 6-hydroxymethyl dihydropterin | cytosol | 4.1.2.25 | bun:Bun01g_00050 | -
2-amino-4-hydroxy-6-hydroxymethyldihydropteridine diphosphokinase | 6-hydroxymethyl dihydropterin + ATP ⇌ 2-Amino-4-hydroxy-6-hydroxymethyl-7-8-dihydropteridinediphosphate + AMP + 2 H+ | cytosol | 2.7.6.3 | bcel:BcellWH2_02884 or bcel:BcellWH2_00053 or glj:GKIL_3835 | -
(2-amino-4-hydroxy-7,8-dihydropteridin-6-yl)methyl-diphosphate:4-aminobenzoate 2-amino-4-hydroxydihydropteridine-6-methenyltransferase | ABEE + 2-Amino-4-hydroxy-6-hydroxymethyl-7-8-dihydropteridinediphosphate → PPi + Dihydropteroate | cytosol | 2.5.1.15 | bis:DXK01_002715 | -
7,8-dihydrofolate synthetase | Dihydropteroate + ATP + L-Glutamate → ADP + Phosphate + H+ + Dihydrofolate | cytosol | 6.3.2.12, 6.3.2.17 | bun:Bun01g_31260 | -
2-Amino-4-hydroxy-6-hydroxymethyl-7,8-dihydropteridine:4- | ABEE + 6-hydroxymethyl dihydropterin ⇌ H2O + Dihydropteroate | cytosol | 2.5.1.15 | bis:DXK01_002715 | -
2-Amino-4-Hydroxy-6-(Erythro-1,2,3-Trihydroxypropyl) Dihydropteridine Triphosphate Lyase | 7,8-Dihydroneopterin 3'-triphosphate ⇌ 6-Pyruvoyltetrahydropterin + Triphosphate | cytosol | 4.2.3.12 | bun:Bun01g_19740 or bxy:BXY_24500 | -
7,8-Dihydroneopterin 3'-Triphosphate Acetaldehyde-Lyase (6-Carboxy-5,6,7,8-Tetrahydropterin And Triphosphate-Forming) | H2O + 7,8-Dihydroneopterin 3'-triphosphate ⇌ 2-amino-4-oxo-3,4,5,6,7,8-hexahydropteridine-6-carboxylate + H+ + Acetaldehyde + Triphosphate | cytosol | 4.1.2.50 | bun:Bun01g_19740 or bxy:BXY_24500 | -
Aminodeoxychorismate Synthase | L-Glutamine + Chorismate ⇌ ADC + L-Glutamate | cytosol | 2.6.1.85 | bzg:C4H11_12465 | -
Folylpolyglutamate synthase | ATP + L-Glutamate + Tetrahydrofolate ⇌ THF-L-glutamate + ADP + Phosphate + H+ | cytosol | 6.3.2.17 | bun:Bun01g_31260 | -
Tetrahydrofolyl-[Glu](n):L-glutamate gamma-ligase (ADP-forming) | ATP + L-Glutamate ⇌ ADP + Phosphate + THF-L-glutamate | cytosol | 6.3.2.17 | bun:Bun01g_31260 | -
Aminodeoxychorismate Lyase | ADC → ABEE + Pyruvate + H+ | cytosol | 4.1.3.38 | bhl:Bache_1228 | -
7-Aminomethyl-7-Carbaguanine:Nadp+ Oxidoreductase | Base Q + 2 NADP ⇌ 7-Cyano-7-deazaguanine + 2 NADPH + 3 H+ | cytosol | 1.7.1.13 | bun:Bun01g_31730 | -
Molybdenum Cofactor Biosynthesis Protein 1 | H2O + GTP → 8-amino-2,12,12-trihydroxy-4,4a,5a,6,9,10,11,11a,12,12a-decahydro-[1,3,2]dioxaphosphinino[4',5':5,6]pyrano[3,2-g]pteridine 2-oxide + PPi + H+ | cytosol | 4.1.99.18 | pbj:VN24_18280 or mtuh:I917_06110 | -
7-carboxy-7-carbaguanine:ammonia ligase (ADP-forming) | 2-amino-4-oxo-4,7-dihydro-3H-pyrrolo[2,3-d]pyrimidine-5-carboxylate + ATP + NH3 → H2O + ADP + Phosphate + H+ + 7-Cyano-7-deazaguanine | cytosol | 6.3.4.20 | bcac:CGC64_16115 | -

Subsystem: Folate biosynthesis